output_orthofinder_from_ec042 (PaulineGHG/aucomana): adenine and adenosine salvage III
Organism: an organism or community that the file does not name
4 reactions and 4 genes.

1. adenosine deaminase (ADENODEAMIN-RXN)
   adenosine + H+ + H2O -> inosine + ammonium  (cytosol)
   Genes: SF1648

2. purine nucleoside phosphorylase (INOPHOSPHOR-RXN)
   inosine + phosphate <-> hypoxanthine + α-D-ribose-1-phosphate  (cytosol)
   Genes: SF4416

3. xanthine phosphoribosyltransferase (HYPOXANPRIBOSYLTRAN-RXN)
   hypoxanthine + 5-phospho-α-D-ribose 1-diphosphate -> IMP + diphosphate  (cytosol)
   Genes: (SF0122) or (SF0286)

4. purine nucleoside phosphorylase (ADENPHOSPHOR-RXN)
   adenosine + phosphate <-> adenine + α-D-ribose-1-phosphate  (cytosol)
   Genes: SF4416